Cardiolipin Biosynthesis CL(i-13:0/i-24:0/i-16:0/a-17:0)[rac] (PW623475)

Organism: Bos taurus
Category: Metabolic
Propagated by homology from PW520243

Description
Cardiolipin (CL) is an important component of the inner mitochondrial membrane where it constitutes about 20% of the total lipid composition. It is essential for the optimal function of numerous enzymes that are involved in mitochondrial energy metabolism (Wikipedia). Cardiolipin biosynthesis occurs mainly in the mitochondria, but there also exists an alternative synthesis route for CDP-diacylglycerol that takes place in the endoplasmic reticulum. This second route may supplement this pathway. All membrane-localized enzymes are coloured dark green in the image. First, dihydroxyacetone phosphate (or glycerone phosphate) from glycolysis is used by the cytosolic enzyme glycerol-3-phosphate dehydrogenase [NAD(+)] to synthesize sn-glycerol 3-phosphate. Second, the mitochondrial outer membrane enzyme glycerol-3-phosphate acyltransferase esterifies an acyl-group to the sn-1 position of sn-glycerol 3-phosphate to form 1-acyl-sn-glycerol 3-phosphate (lysophosphatidic acid or LPA). Third, the enzyme 1-acyl-sn-glycerol-3-phosphate acyltransferase converts LPA into phosphatidic acid (PA or 1,2-diacyl-sn-glycerol 3-phosphate) by esterifying an acyl-group to the sn-2 position of the glycerol backbone. PA is then transferred to the inner mitochondrial membrane to continue cardiolipin synthesis. Fourth, magnesium-dependent phosphatidate cytidylyltransferase catalyzes the conversion of PA into CDP-diacylglycerol. Fifth, CDP-diacylglycerol--glycerol-3-phosphate 3-phosphatidyltransferase synthesizes phosphatidylglycerophosphate (PGP). Sixth, phosphatidylglycerophosphatase and protein-tyrosine phosphatase dephosphorylates PGP to form phosphatidylglycerol (PG). Last, cardiolipin synthase catalyzes the synthesis of cardiolipin by transferring a phosphatidyl group from a second CDP-diacylglycerol to PG. It requires a divalent metal cation cofactor.

Reactions among these elements
1. Dihydroxyacetone phosphate + NADH => Glycerol 3-phosphate + NAD; enzyme: Glycerol-3-phosphate dehydrogenase [NAD(+)], cytoplasmic (GPD1)
2. Isotridecanoyl-CoA + Glycerol 3-phosphate => Coenzyme A + LysoPA(i-13:0/0:0); enzyme: Glycerol-3-phosphate acyltransferase
3. LysoPA(i-13:0/0:0) + Isotetracosanoyl-CoA => PA(i-13:0/i-24:0) + Coenzyme A; enzyme: 1-Acyl-sn-glycerol-3-phosphate acyltransferase epsilon
4. Cytidine triphosphate + PA(i-13:0/i-24:0) => Pyrophosphate + CDP-DG(i-13:0/i-24:0); enzyme: Phosphatidate cytidylyltransferase 2
5. CDP-DG(i-13:0/i-24:0) + Glycerol 3-phosphate => PGP(i-13:0/i-24:0) + Cytidine monophosphate; enzyme: CDP-diacylglycerol--glycerol-3-phosphate 3-phosphatidyltransferase, mitochondrial

Proteins
Glycerol-3-phosphate dehydrogenase [NAD(+)], cytoplasmic (GPD1, Q5EA88); Glycerol-3-phosphate dehydrogenase [NAD(+)], cytoplasmic (GPD1, Q2HJE6); Phosphatidate cytidylyltransferase 2 (CDS2, A0JNC1); CDP-diacylglycerol--glycerol-3-phosphate 3-phosphatidyltransferase, mitochondrial (PGS1, Q2KJ28); Glycerol-3-phosphate acyltransferase; 1-Acyl-sn-glycerol-3-phosphate acyltransferase epsilon; Phosphatidylglycerophosphatase and protein-tyrosine phosphatase 1; Cardiolipin synthase

Genes in the diagram
GPAM, AGPAT4, PTPMT1, CRLS1

Metabolites
CDP-DG(i-13:0/i-24:0); CDP-DG(i-16:0/a-17:0); Coenzyme A; Cytidine monophosphate; Cytidine triphosphate; Dihydroxyacetone phosphate; Glycerol 3-phosphate; Hydrogen Ion; Isotetracosanoyl-CoA; Isotridecanoyl-CoA; LysoPA(i-13:0/0:0); NAD; NADH; PA(i-13:0/i-24:0); PG(16:0/16:0); PGP(i-13:0/i-24:0); Phosphate; Pyrophosphate; Water